Vitamin A metabolism in Streptococcus agalactiae MRI Z1 198
Subsystem of AGORA2 Streptococcus agalactiae MRI Z1 198, a genome-scale metabolic model of Streptococcus agalactiae MRI Z1 198, version 2.01. It holds 4 reactions and 6 genes.

1. Retinol Dehydrogenase (All-Trans), EC 1.1.1.1, 1.1.1.105
   NAD+ + All-trans-Retinol <-> H+ + NADH + All-trans-Retinal  (cytosol)
   Genes: SAG0111_RS116840 or SAG0111_RS116835 or QOR44_RS07990

2. Retinol Isomerase (11-Cis), EC 5.2.1.7
   All-trans-Retinol <-> 11-cis-retinol  (cytosol)
   Genes: tpiA

3. Long-Chain-Alcohol O-Fatty-Acyltransferase, EC 2.3.1.75, 2.3.1.76, 2.3.1.135
   Palmitoyl-CoA (n-C16:0CoA) + 11-cis-retinol <-> 11-Cis-Retinyl-Palmitate + CoA  (cytosol)
   Genes: SAG0111_RS117610 or WP_032455489.1

4. Acyl-CoA:retinol O-acyltransferase
   Acyl coenzyme A + All-trans-Retinol <-> Retinyl Ester + CoA + H+  (cytosol)
   Genes: SAG0111_RS117610 or WP_032455489.1

Genes: SAG0111_RS117610, WP_032455489.1, SAG0111_RS116840, SAG0111_RS116835, QOR44_RS07990, tpiA